A KEGG organism pathway
Organism: Lactobacillus helveticus R0052 (Prokaryotes > Bacteria > Bacilli > Lactobacillus)
The steps and any description are KEGG's general ones. This genome's genes are matched to them by orthology.

## Genes
- eno (R0052_00220): enolase [K01689; EC 4.2.1.11]
- eno (R0052_07215): enolase [K01689; EC 4.2.1.11]
- R0052_02670: exoribonuclease R [K12573; EC 3.1.13.1]
- R0052_01455: ATP-dependent RNA helicase-like protein [K05592; EC 5.6.2.7]
- R0052_06530: ATP-dependent DNA helicase RecQ [K03654; EC 5.6.2.4]
- R0052_08410: phosphodiesterase [K18682; EC 3.1.-.-]
- R0052_07520: Metallo-beta-lactamase superfamily protein [K12574; EC 3.1.-.-]
- R0052_07445: metallo-beta-lactamase superfamily protein [K12574; EC 3.1.-.-]
- R0052_09560: Metallo-beta-lactamase superfamily hydrolase [K12574; EC 3.1.-.-]
- R0052_06785: 6-phosphofructokinase [K00850; EC 2.7.1.11]
- dnaK (R0052_04835): molecular chaperone DnaK [K04043]
- groEL (R0052_02375): chaperonin GroEL [K04077; EC 5.6.1.7]

The pathway described above: RNA degradation - Lactobacillus helveticus R0052
KEGG pathway lhr03018
Class: Genetic Information Processing > Folding, sorting and degradation

The correct processing, quality control and turnover of cellular RNA molecules are critical to many aspects in the expression of genetic information. In eukaryotes, two major pathways of mRNA decay exist and both pathways are initiated by poly(A) shortening of the mRNA. In the 5' to 3' pathway, this is followed by decapping which then permits the 5' to 3' exonucleolytic degradation of transcripts. In the 3' to 5' pathway, the exosome, a large multisubunit complex, plays a key role. The exosome exists in archaeal cells, too. In bacteria, endoribonuclease E, a key enzyme involved in RNA decay and processing, organizes a protein complex called degradosome. RNase E or R interacts with the phosphate-dependent exoribonuclease polynucleotide phosphorylase, DEAD-box helicases, and additional factors in the RNA-degrading complex.
